Phycisphaera-mikurensis (paromita98/RECONSTRUCTION-OF-GENOME-SCALE-METABOLIC-MODEL): thymine degradation
Organism: Phycisphaera mikurensis
11 reactions and 3 genes.

reaction | equation | compartment | EC | gene rule | PMID
5,6-Dihydrouracil:NADP+ oxidoreductase | NADP + Hydrouracil <=> H+ + NADPH + Uracil | cytosol | 1.3.1.2 | - | -
5,6-Dihydrothymine:NADP+ oxidoreductase | NADP + Dihydrothymine <=> H+ + NADPH + Thymine | cytosol | 1.3.1.2 | - | -
5,6-Dihydrouracil amidohydrolase | H2O + Hydrouracil => H+ + 3-Ureidopropanoate | cytosol | 3.5.2.2 | NC_017080_1_1302978_1301665 | -
N-Carbamoyl-beta-alanine amidohydrolase | 2 H+ + H2O + 3-Ureidopropanoate => CO2 + NH3 + beta-Alanine | cytosol | 3.5.1.6 | NC_017080_1_169473_168559 or NC_017080_1_2999761_3000630 | -
5,6-Dihydrothymine amidohydrolase | H2O + Dihydrothymine <=> H+ + 3-Ureidoisobutyrate | cytosol | 3.5.2.2 | NC_017080_1_1302978_1301665 | -
3-Ureidoisobutyrate amidohydrolase | 2 H+ + H2O + 3-Ureidoisobutyrate => CO2 + NH3 + 3-Aminoisobutanoate | cytosol | 3.5.1.6 | NC_017080_1_169473_168559 or NC_017080_1_2999761_3000630 | -
3-Ureidoisobutyrate amidohydrolase | 2 H+ + H2O + 3-Ureidoisobutyrate => CO2 + NH3 + D-3-Amino-isobutanoate | cytosol | 3.5.1.6 | NC_017080_1_169473_168559 or NC_017080_1_2999761_3000630 | -
3-Ureidoisobutyrate amidohydrolase | 2 H+ + H2O + 3-Ureidoisobutyrate => CO2 + NH3 + L-3-Amino-isobutyrate | cytosol | 3.5.1.6 | NC_017080_1_169473_168559 or NC_017080_1_2999761_3000630 | -
5,6-dihydro-5-fluorouracil:NADP+ 5-oxidoreductase | H+ + NADPH + 5-FU <=> NADP + 5-Fluorodihydrouracil | cytosol | 1.3.1.2 | - | -
5,6-dihydro-5-fluorouracil amidohydrolase | H2O + 5-Fluorodihydrouracil <=> H+ + 2-Fluoro-3-ureidopropionic acid | cytosol | 3.5.2.2 | NC_017080_1_1302978_1301665 | -
alpha-fluoro-beta-ureidopropionic acid amidohydrolase | 2 H+ + H2O + 2-Fluoro-3-ureidopropionic acid => CO2 + NH3 + alpha-Fluoro-beta-alanine | cytosol | 3.5.1.6 | NC_017080_1_169473_168559 or NC_017080_1_2999761_3000630 | -